One subsystem of Andres (Talon-Jost/SynCom), a genome-scale metabolic model of an organism or community that the file does not name: 8 reactions and 26 genes.

1. 4-hydroxybenzaldehyde:NAD+ oxidoreductase, EC 1.2.1.28
   H2O + NAD + p-Hydroxybenzaldehyde <-> 2 H+ + NADH + 4-Hydroxybenzoate  (cytosol)
   Genes: gnl_DSMZ_unitig_0_quiver_consensus_1266793_1265372 or gnl_DSMZ_unitig_0_quiver_consensus_1271596_1270181 or gnl_DSMZ_unitig_0_quiver_consensus_2336076_2337554 or gnl_DSMZ_unitig_0_quiver_consensus_240730_242166 or gnl_DSMZ_unitig_0_quiver_consensus_2675802_2677316 or gnl_DSMZ_unitig_0_quiver_consensus_3129301_3130752 or gnl_DSMZ_unitig_0_quiver_consensus_3474543_3475964 or gnl_DSMZ_unitig_0_quiver_consensus_3929091_3930542 or gnl_DSMZ_unitig_0_quiver_consensus_398718_397255 or gnl_DSMZ_unitig_0_quiver_consensus_4062040_4060589 or gnl_DSMZ_unitig_0_quiver_consensus_4098368_4096917 or gnl_DSMZ_unitig_0_quiver_consensus_4192422_4190947 or gnl_DSMZ_unitig_0_quiver_consensus_5575875_5574460 or gnl_DSMZ_unitig_0_quiver_consensus_5932829_5931387 or gnl_DSMZ_unitig_0_quiver_consensus_6231957_6233459 or gnl_DSMZ_unitig_0_quiver_consensus_6529508_6530965 or gnl_DSMZ_unitig_0_quiver_consensus_6859512_6858040

2. Benzaldehyde:NAD+ oxidoreductase, EC 1.2.1.28
   H2O + NAD + Benzaldehyde <-> 2 H+ + NADH + Benzoate  (cytosol)
   Genes: gnl_DSMZ_unitig_0_quiver_consensus_1266850_1265372 or gnl_DSMZ_unitig_0_quiver_consensus_1271596_1270181 or gnl_DSMZ_unitig_0_quiver_consensus_2336076_2337554 or gnl_DSMZ_unitig_0_quiver_consensus_240730_242166 or gnl_DSMZ_unitig_0_quiver_consensus_2675802_2677316 or gnl_DSMZ_unitig_0_quiver_consensus_3129301_3130752 or gnl_DSMZ_unitig_0_quiver_consensus_3474537_3475964 or gnl_DSMZ_unitig_0_quiver_consensus_3929091_3930542 or gnl_DSMZ_unitig_0_quiver_consensus_398703_397282 or gnl_DSMZ_unitig_0_quiver_consensus_4062040_4060589 or gnl_DSMZ_unitig_0_quiver_consensus_4098368_4096917 or gnl_DSMZ_unitig_0_quiver_consensus_4192410_4190962 or gnl_DSMZ_unitig_0_quiver_consensus_4339104_4340543 or gnl_DSMZ_unitig_0_quiver_consensus_5575893_5574448 or gnl_DSMZ_unitig_0_quiver_consensus_5932829_5931387 or gnl_DSMZ_unitig_0_quiver_consensus_6231957_6233459 or gnl_DSMZ_unitig_0_quiver_consensus_6529499_6530944 or gnl_DSMZ_unitig_0_quiver_consensus_6859512_6858040

3. Phenylethylalcohol:NAD+ oxidoreductase, EC 1.1.1.1
   NAD + 2-phenylethanol <-> H+ + NADH + alpha-Tolualdehyde  (cytosol)
   Genes: gnl_DSMZ_unitig_0_quiver_consensus_1353390_1354496

4. 4-Hydroxyphenylethanol:NAD+ oxidoreductase, EC 1.1.1.1
   NAD + Tyrosol <-> H+ + NADH + 4-Hydroxyphenylacetaldehyde  (cytosol)
   Genes: gnl_DSMZ_unitig_0_quiver_consensus_1353390_1354496

5. p-Methylbenzaldehyde:NADP+ oxidoreductase, EC 1.2.1.28
   H2O + NADP + p-Tolualdehyde <-> 2 H+ + NADPH + Toluate  (cytosol)
   Genes: gnl_DSMZ_unitig_0_quiver_consensus_1266793_1265372 or gnl_DSMZ_unitig_0_quiver_consensus_1271596_1270181 or gnl_DSMZ_unitig_0_quiver_consensus_2336076_2337554 or gnl_DSMZ_unitig_0_quiver_consensus_240730_242166 or gnl_DSMZ_unitig_0_quiver_consensus_2675802_2677316 or gnl_DSMZ_unitig_0_quiver_consensus_3129301_3130752 or gnl_DSMZ_unitig_0_quiver_consensus_3474543_3475964 or gnl_DSMZ_unitig_0_quiver_consensus_3929091_3930542 or gnl_DSMZ_unitig_0_quiver_consensus_398718_397255 or gnl_DSMZ_unitig_0_quiver_consensus_4062040_4060589 or gnl_DSMZ_unitig_0_quiver_consensus_4098368_4096917 or gnl_DSMZ_unitig_0_quiver_consensus_4192422_4190947 or gnl_DSMZ_unitig_0_quiver_consensus_5575875_5574460 or gnl_DSMZ_unitig_0_quiver_consensus_5932829_5931387 or gnl_DSMZ_unitig_0_quiver_consensus_6231957_6233459 or gnl_DSMZ_unitig_0_quiver_consensus_6529508_6530965 or gnl_DSMZ_unitig_0_quiver_consensus_6630116_6631471 or gnl_DSMZ_unitig_0_quiver_consensus_6859512_6858040

6. rxn03934, EC 1.2.1.28
   H2O + NADP + o-Tolualdehyde <-> 2 H+ + NADPH + o-Toluate  (cytosol)
   Genes: gnl_DSMZ_unitig_0_quiver_consensus_1266793_1265372 or gnl_DSMZ_unitig_0_quiver_consensus_1271596_1270181 or gnl_DSMZ_unitig_0_quiver_consensus_2336076_2337554 or gnl_DSMZ_unitig_0_quiver_consensus_240730_242166 or gnl_DSMZ_unitig_0_quiver_consensus_2675802_2677316 or gnl_DSMZ_unitig_0_quiver_consensus_3129301_3130752 or gnl_DSMZ_unitig_0_quiver_consensus_3474543_3475964 or gnl_DSMZ_unitig_0_quiver_consensus_3929091_3930542 or gnl_DSMZ_unitig_0_quiver_consensus_398718_397255 or gnl_DSMZ_unitig_0_quiver_consensus_4062040_4060589 or gnl_DSMZ_unitig_0_quiver_consensus_4098368_4096917 or gnl_DSMZ_unitig_0_quiver_consensus_4192422_4190947 or gnl_DSMZ_unitig_0_quiver_consensus_5575875_5574460 or gnl_DSMZ_unitig_0_quiver_consensus_5932829_5931387 or gnl_DSMZ_unitig_0_quiver_consensus_6231957_6233459 or gnl_DSMZ_unitig_0_quiver_consensus_6529508_6530965 or gnl_DSMZ_unitig_0_quiver_consensus_6630116_6631471 or gnl_DSMZ_unitig_0_quiver_consensus_6859512_6858040

7. rxn03935, EC 1.2.1.28
   H2O + NADP + m-Tolualdehyde <-> 2 H+ + NADPH + m-toluate  (cytosol)
   Genes: gnl_DSMZ_unitig_0_quiver_consensus_1266793_1265372 or gnl_DSMZ_unitig_0_quiver_consensus_1271596_1270181 or gnl_DSMZ_unitig_0_quiver_consensus_2336076_2337554 or gnl_DSMZ_unitig_0_quiver_consensus_240730_242166 or gnl_DSMZ_unitig_0_quiver_consensus_2675802_2677316 or gnl_DSMZ_unitig_0_quiver_consensus_3129301_3130752 or gnl_DSMZ_unitig_0_quiver_consensus_3474543_3475964 or gnl_DSMZ_unitig_0_quiver_consensus_3929091_3930542 or gnl_DSMZ_unitig_0_quiver_consensus_398718_397255 or gnl_DSMZ_unitig_0_quiver_consensus_4062040_4060589 or gnl_DSMZ_unitig_0_quiver_consensus_4098368_4096917 or gnl_DSMZ_unitig_0_quiver_consensus_4192422_4190947 or gnl_DSMZ_unitig_0_quiver_consensus_5575875_5574460 or gnl_DSMZ_unitig_0_quiver_consensus_5932829_5931387 or gnl_DSMZ_unitig_0_quiver_consensus_6231957_6233459 or gnl_DSMZ_unitig_0_quiver_consensus_6529508_6530965 or gnl_DSMZ_unitig_0_quiver_consensus_6630116_6631471 or gnl_DSMZ_unitig_0_quiver_consensus_6859512_6858040

8. 3-hydroxybenzaldehyde:NAD+ oxidoreductase, EC 1.2.1.28
   H2O + NAD + 3-Hydroxybenzaldehyde <-> 2 H+ + NADH + 3-Hydroxybenzoate  (cytosol)
   Genes: gnl_DSMZ_unitig_0_quiver_consensus_1266793_1265372 or gnl_DSMZ_unitig_0_quiver_consensus_1271596_1270181 or gnl_DSMZ_unitig_0_quiver_consensus_2336076_2337554 or gnl_DSMZ_unitig_0_quiver_consensus_240730_242166 or gnl_DSMZ_unitig_0_quiver_consensus_2675802_2677316 or gnl_DSMZ_unitig_0_quiver_consensus_3129301_3130752 or gnl_DSMZ_unitig_0_quiver_consensus_3474543_3475964 or gnl_DSMZ_unitig_0_quiver_consensus_3929091_3930542 or gnl_DSMZ_unitig_0_quiver_consensus_398718_397255 or gnl_DSMZ_unitig_0_quiver_consensus_4062040_4060589 or gnl_DSMZ_unitig_0_quiver_consensus_4098368_4096917 or gnl_DSMZ_unitig_0_quiver_consensus_4192422_4190947 or gnl_DSMZ_unitig_0_quiver_consensus_5575875_5574460 or gnl_DSMZ_unitig_0_quiver_consensus_5932829_5931387 or gnl_DSMZ_unitig_0_quiver_consensus_6231957_6233459 or gnl_DSMZ_unitig_0_quiver_consensus_6529508_6530965 or gnl_DSMZ_unitig_0_quiver_consensus_6859512_6858040

Genes: gnl_DSMZ_unitig_0_quiver_consensus_1266793_1265372, gnl_DSMZ_unitig_0_quiver_consensus_1271596_1270181, gnl_DSMZ_unitig_0_quiver_consensus_2336076_2337554, gnl_DSMZ_unitig_0_quiver_consensus_240730_242166, gnl_DSMZ_unitig_0_quiver_consensus_2675802_2677316, gnl_DSMZ_unitig_0_quiver_consensus_3129301_3130752, gnl_DSMZ_unitig_0_quiver_consensus_3474543_3475964, gnl_DSMZ_unitig_0_quiver_consensus_3929091_3930542, gnl_DSMZ_unitig_0_quiver_consensus_398718_397255, gnl_DSMZ_unitig_0_quiver_consensus_4062040_4060589, gnl_DSMZ_unitig_0_quiver_consensus_4098368_4096917, gnl_DSMZ_unitig_0_quiver_consensus_4192422_4190947, gnl_DSMZ_unitig_0_quiver_consensus_5575875_5574460, gnl_DSMZ_unitig_0_quiver_consensus_5932829_5931387, gnl_DSMZ_unitig_0_quiver_consensus_6231957_6233459, gnl_DSMZ_unitig_0_quiver_consensus_6529508_6530965, gnl_DSMZ_unitig_0_quiver_consensus_6859512_6858040, gnl_DSMZ_unitig_0_quiver_consensus_1266850_1265372, gnl_DSMZ_unitig_0_quiver_consensus_3474537_3475964, gnl_DSMZ_unitig_0_quiver_consensus_398703_397282, gnl_DSMZ_unitig_0_quiver_consensus_4192410_4190962, gnl_DSMZ_unitig_0_quiver_consensus_4339104_4340543, gnl_DSMZ_unitig_0_quiver_consensus_5575893_5574448, gnl_DSMZ_unitig_0_quiver_consensus_6529499_6530944, gnl_DSMZ_unitig_0_quiver_consensus_1353390_1354496, gnl_DSMZ_unitig_0_quiver_consensus_6630116_6631471

Subsystem: 1,3-dimethylbenzene degradation to 3-methylbenzoate